Path2Models BMID000000140500: Selenocompound metabolism
Organism: Bacillus cereus var. anthracis (strain CI)
12 reactions and 22 genes.
The model assigns no subsystems; reactions are grouped by the KEGG pathway of their KEGG reaction, so a group may be only a fragment of its pathway. Arrows are two-way because the pipeline did not curate directions.

1. Hydrogen selenide:NADP+ oxidoreductase, EC 1.8.1.2, 1.8.1.9
   2 H(+) + 3 H2O + 3 NADP(+) + hydrogen selenide ⇌ 5 H(+) + selenous acid + 3 NADPH  (intracellular)
   Genes: BACI_c03990 or BACI_c15390 or BACI_c49340 or BACI_c51410

2. R09367
   H(+) + selenous acid + 4 glutathione ⇌ glutathione disulfide(2-) + 3 H2O + selenodiglutathione(2-)  (intracellular)

3. L-selenocysteine selenide-lyase (L-alanine-forming), EC 4.4.1.16
   H(+) + L-alanine zwitterion + an oxidized electron acceptor + hydrogen selenide ⇌ AH2 + L-selenocysteine zwitterion  (intracellular)
   Genes: BACI_c49870

4. ATP:selenate adenylyltransferase, EC 2.7.7.4
   2 H(+) + selenic acid + ATP ⇌ 2 H(+) + diphosphate(3-) + adenosine 5'-phosphoselenate  (intracellular)
   Genes: BACI_c14630 or MetaCyc_GHO7_1431_MONOMER

5. Selenomethionine:tRNAMet ligase (AMP-forming), EC 6.1.1.10
   diphosphate(3-) + AMP + Sem-tRNA(Met) ⇌ L-selenomethionine + ATP + tRNA(Met)  (intracellular)
   Genes: BACI_c00450 or BACI_c50470

6. Selenomethionine methanethiol-lyase (deaminating), EC 4.4.1.1, 4.4.1.11
   NH4(+) + 2-oxobutanoate + methylselenol ⇌ L-selenomethionine + H2O  (intracellular)
   Genes: BACI_c46500

7. 5-methyltetrahydropteroyltri-L-glutamate:L-selenohomocysteine Se-methyltransferase, EC 2.1.1.13, 2.1.1.14
   5 H(+) + L-selenomethionine + tetrahydropteroyltri-L-glutamate(4-) ⇌ 5 H(+) + selenohomocysteine + 5-methyltetrahydropteroyltri-L-glutamate(4-)  (intracellular)
   Genes: BACI_c39610 or BACI_c42190 or MetaCyc_GHO7_3886_MONOMER

8. Selenocystathionine L-homocysteine-lyase (deaminating), EC 4.4.1.8
   2 H(+) + NH4(+) + pyruvate + selenohomocysteine ⇌ 2 H(+) + L-selenocystathionine + H2O  (intracellular)
   Genes: BACI_c42250 or BACI_c43580 or BACI_c49130 or MetaCyc_GHO7_4139_MONOMER or MetaCyc_GHO7_4140_MONOMER or MetaCyc_GHO7_4141_MONOMER or MetaCyc_GHO7_4274_MONOMER

9. Se-methyl-L-selenocysteine methaneselenol-lyase (deaminating; pyruvate-forming), EC 4.4.1.16
   H2O + Se-methyl-L-selenocysteine zwitterion ⇌ NH4(+) + pyruvate + methylselenol  (intracellular)
   Genes: BACI_c49870

10. methaneselenol:NADP+ oxidoreductase, EC 1.8.1.9
   2 H2O + 2 NADP(+) + methylselenol ⇌ 2 H(+) + Methylselenic acid + 2 NADPH  (intracellular)
   Genes: BACI_c03990 or BACI_c15390 or BACI_c49340 or BACI_c51410

11. selenophosphate:L-seryl-tRNASec selenium transferase, EC 2.9.1.1
   H(+) + phosphate + L-selenocysteinyl-tRNA(Sec) ⇌ selenophosphate + L-seryl-tRNA(Sec)  (intracellular)
   Genes: BACI_c48520 or MetaCyc_GHO7_4755_MONOMER

12. ATP:selenide, water phosphotransferase, EC 2.7.9.3
   H2O + ATP + hydrogen selenide ⇌ H(+) + selenophosphate + AMP + phosphate  (intracellular)